iJL197 (jclachance/iJL208): Reactions with no subsystem
Organism: an organism or community that the file does not name
4 reactions and 1 gene.

1. Mannose-1-phosphate guanylyltransferase (GDP) (MAN1PT2), EC 2.7.7.22
   GTP + H+ + D-Mannose 1-phosphate => GDP-D-mannose + Phosphate  (cytosol)
   Genes: Mfl278

2. Phosphofructokinase tagatose (PFK_2), EC 2.7.1.11, 2.7.1.144, 2.7.1.56
   ATP + D-Tagatose 6-phosphate <=> ADP + H+ + D-Tagatose 1,6-biphosphate  (cytosol)

3. Phosphofructokinase Sedoheptulose (PFK_3), EC 2.7.1, 2.7.1.11
   ATP + Sedoheptulose 7-phosphate <=> ADP + H+ + Sedoheptulose 1,7-bisphosphate  (cytosol)

4. L-rhamnose transport via proton symport (RMNt)
   H+ [extracellular space] + L-Rhamnose [extracellular space] <=> H+ [cytosol] + L-Rhamnose [cytosol]